GCF_020709335.1 (pascalaldo/bigg_models_data): Nucleotides
Organism: an organism or community that the file does not name
3 reactions and 2 genes.
The model file names no subsystems; reactions are grouped by the subsystem or pathway that their identifiers have in BiGG, VMH, KEGG or MetaCyc, so a group may be only a fragment of its pathway.

- DAMP + DATP <=> 2 DADP in the cytosol. Adenylate kinase (d form), encoded by CLOINNGCF_020709335_19060. MetaNetX MNXR95454.
- ADPglucose + H2O => AMP + D-Glucose 1-phosphate + 2 H+ in the cytosol. ADPglucose diphosphatase (EC 3.6.1.13, 3.6.1.21, 3.6.1.9), no gene assigned. KEGG R00951; MetaNetX MNXR95478.
- ATP + DIDP; 2'-deoxyinosine-5'-diphosphate(3-) <=> ADP + DITP(4-) in the cytosol. Nucleoside-diphosphate kinase (ATP dIDP) (EC 2.7.4.6), encoded by CLOINNGCF_020709335_06690. Rhea 30939, 30940; KEGG R03530; MetaNetX MNXR101934.